One subsystem of L_lactis_NZ9000 (DriesClose/Validation-PaRMMoSaHN), a genome-scale metabolic model of an organism or community that the file does not name: 15 reactions and 7 genes.

1. cellobiose glucohydrolase, EC 3.2.1.21
   H2O + CELB => 2 beta-D-Glucose  (cytosol)
   Genes: KDHFCO_01005 or KDHFCO_02295 or KDHFCO_03965 or KDHFCO_05495 or KDHFCO_07585 or KDHFCO_07590 or KDHFCO_09030

2. cellobiose glucohydrolase, EC 3.2.1.21
   H2O + CELB => 2 D-Glucose  (cytosol)
   Genes: KDHFCO_01005 or KDHFCO_02295 or KDHFCO_03965 or KDHFCO_05495 or KDHFCO_07585 or KDHFCO_07590 or KDHFCO_09030

3. beta-glucosidase (methyl-alpha-D-glucoside), EC 3.2.1.21
   H2O + alpha-Methyl-D-glucoside <=> D-Glucose + Methanol  (cytosol)
   Genes: KDHFCO_01005 or KDHFCO_02295 or KDHFCO_03965 or KDHFCO_05495 or KDHFCO_07585 or KDHFCO_07590 or KDHFCO_09030

4. beta-glucosidase, EC 3.2.1.21
   H2O + beta-Methylglucoside <=> D-Glucose + Methanol  (cytosol)
   Genes: KDHFCO_01005 or KDHFCO_02295 or KDHFCO_03965 or KDHFCO_05495 or KDHFCO_07585 or KDHFCO_07590 or KDHFCO_09030

5. beta-D-Glucosyl-2-coumarinate glucohydrolase, EC 3.2.1.21
   H2O + beta-D-Glucosyl-2-coumarinate => D-Glucose + 2-Coumarinate  (cytosol)
   Genes: KDHFCO_01005 or KDHFCO_02295 or KDHFCO_03965 or KDHFCO_05495 or KDHFCO_07585 or KDHFCO_07590 or KDHFCO_09030

6. D-Glucoside glucohydrolase, EC 3.2.1.21
   H2O + D-Glucoside => D-Glucose + ROH  (cytosol)
   Genes: KDHFCO_01005 or KDHFCO_02295 or KDHFCO_03965 or KDHFCO_05495 or KDHFCO_07585 or KDHFCO_07590 or KDHFCO_09030

7. Cyanoglycoside glucohydrolase, EC 3.2.1.21
   H2O + Cyanoglycoside => D-Glucose + Cyanohydrin  (cytosol)
   Genes: KDHFCO_01005 or KDHFCO_02295 or KDHFCO_03965 or KDHFCO_05495 or KDHFCO_07585 or KDHFCO_07590 or KDHFCO_09030

8. cellobiose glucohydrolase, EC 3.2.1.21
   H2O + beta-Cellobiose => 2 beta-D-Glucose  (cytosol)
   Genes: KDHFCO_01005 or KDHFCO_02295 or KDHFCO_03965 or KDHFCO_05495 or KDHFCO_07585 or KDHFCO_07590 or KDHFCO_09030

9. cellobiose glucohydrolase, EC 3.2.1.21
   H2O + alpha-Cellobiose => 2 ALPHA-D-GLUCOSE  (cytosol)
   Genes: KDHFCO_01005 or KDHFCO_02295 or KDHFCO_03965 or KDHFCO_05495 or KDHFCO_07585 or KDHFCO_07590 or KDHFCO_09030

10. Cyanoglycoside glucohydrolase, EC 3.2.1.21
   H2O + Cyanoglycoside => beta-D-Glucose + Cyanohydrin  (cytosol)
   Genes: KDHFCO_01005 or KDHFCO_02295 or KDHFCO_03965 or KDHFCO_05495 or KDHFCO_07585 or KDHFCO_07590 or KDHFCO_09030

11. Cyanoglycoside glucohydrolase, EC 3.2.1.21
   H2O + Cyanoglycoside => Cyanohydrin + ALPHA-D-GLUCOSE  (cytosol)
   Genes: KDHFCO_01005 or KDHFCO_02295 or KDHFCO_03965 or KDHFCO_05495 or KDHFCO_07585 or KDHFCO_07590 or KDHFCO_09030

12. beta-D-Glucosyl-2-coumarinate glucohydrolase, EC 3.2.1.21
   H2O + beta-D-Glucosyl-2-coumarinate => beta-D-Glucose + 2-Coumarinate  (cytosol)
   Genes: KDHFCO_01005 or KDHFCO_02295 or KDHFCO_03965 or KDHFCO_05495 or KDHFCO_07585 or KDHFCO_07590 or KDHFCO_09030

13. beta-D-Glucosyl-2-coumarinate glucohydrolase, EC 3.2.1.21
   H2O + beta-D-Glucosyl-2-coumarinate => 2-Coumarinate + ALPHA-D-GLUCOSE  (cytosol)
   Genes: KDHFCO_01005 or KDHFCO_02295 or KDHFCO_03965 or KDHFCO_05495 or KDHFCO_07585 or KDHFCO_07590 or KDHFCO_09030

14. 1,4-beta-D-Glucan glucohydrolase, EC 3.2.1.21
   H2O + Cellulose => beta-D-Glucose  (cytosol)
   Genes: KDHFCO_01005 or KDHFCO_02295 or KDHFCO_03965 or KDHFCO_05495 or KDHFCO_07585 or KDHFCO_07590 or KDHFCO_09030

15. Extracellular cellulose degradation, EC 3.2.1.21
   499 H2O + Cellulose-e0 => 500 D-Glucose  (extracellular space)
   Genes: KDHFCO_01005 or KDHFCO_02295 or KDHFCO_03965 or KDHFCO_05495 or KDHFCO_07585 or KDHFCO_07590 or KDHFCO_09030

Subsystem: linamarin degradation